# Quorum sensing - Mannheimia haemolytica 89010807N lktA-
KEGG pathway mhay02024
Organism: Mannheimia haemolytica 89010807N lktA- (Prokaryotes > Bacteria > other Gammaproteobacteria > Mannheimia)
The steps and any description are KEGG's general ones. This genome's genes are matched to them by orthology.
Class: Cellular Processes > Cellular community - prokaryotes

## Interactions and regulation (reference wiring, genes placed by orthology)
- VK67_02945 [luxS] is linked to R-THMF (relation type not given).

## Genes
- VK67_02945: S-ribosylhomocysteinase [K07173; EC 4.4.1.21]
- VK67_01785: RNA-binding protein Hfq [K03666]
- VK67_10455: anthranilate synthase subunit I [K01657; EC 4.1.3.27]
- VK67_10460: anthranilate synthase subunit II [K01658; EC 4.1.3.27]
- VK67_07230: phospho-2-dehydro-3-deoxyheptonate aldolase [K01626; EC 2.5.1.54]
- VK67_03640: phospho-2-dehydro-3-deoxyheptonate aldolase [K01626; EC 2.5.1.54]
- VK67_01900: isomerase [K06998; EC 5.3.3.17]
- VK67_06970: amino acid ABC transporter [K01999]
- VK67_01650: beta-lactamase [K13075; EC 3.1.1.81]
- VK67_09455: long-chain fatty acid--CoA ligase [K01897; EC 6.2.1.3]
- VK67_03685: long-chain fatty acid--CoA ligase [K01897; EC 6.2.1.3]
- VK67_12280: cyclic AMP receptor protein [K10914]
- VK67_09630: riboflavin biosynthesis protein RibD [K11752; EC 3.5.4.26, 1.1.1.193]
- VK67_01665: membrane protein [K09936]
- VK67_11275: peptide ABC transporter substrate-binding protein [K15580]
- oppB (VK67_03275): oligopeptide transporter permease [K15581]
- VK67_03270: peptide ABC transporter permease [K15582]
- VK67_03265: microcin ABC transporter ATP-binding protein [K10823, K15583]
- oppD (VK67_09185): oligopeptide transporter ATP-binding component [K15583]
- VK67_09180: peptide ABC transporter ATP-binding protein [K10823]
- VK67_04295: peptide ABC transporter substrate-binding protein [K02035]
- VK67_09380: peptide ABC transporter substrate-binding protein [K02035]
- VK67_11575: ABC transporter substrate-binding protein [K02035]
- VK67_09385: ABC transporter permease [K02033]
- VK67_11580: ABC transporter permease [K02033]
- VK67_11585: ABC transporter permease [K02034]
- VK67_09390: ABC transporter [K02031]
- VK67_11590: ABC transporter ATP-binding protein [K02031]
- VK67_09395: ABC transporter [K02032]
- VK67_01015: membrane protein insertase [K03217]
- VK67_01080: preprotein translocase subunit SecE [K03073]
- VK67_08530: preprotein translocase subunit SecG [K03075]
- secY (VK67_13000): preprotein translocase subunit SecY [K03076]
- yajC (VK67_10065): preprotein translocase subunit YajC [K03210]
- secA (VK67_04740): preprotein translocase subunit SecA [K03070; EC 7.4.2.8]
- VK67_03335: cell division protein FtsY [K03110]
- VK67_02200: preprotein translocase subunit SecB [K03071]
- VK67_13295: signal recognition particle [K03106; EC 3.6.5.4]
